# Cardiolipin Biosynthesis CL(a-13:0/a-13:0/i-14:0/i-20:0) (SMP0043801, PW044705)

Organism: Homo sapiens
Category: Disease

## Reactions
1. NADH + Dihydroxyacetone phosphate + Hydrogen Ion => NAD + Glycerol 3-phosphate; catalysed by Glycerol-3-phosphate dehydrogenase [NAD(+)], cytoplasmic (GPD1)
2. Anteisotridecanoyl-CoA + Glycerol 3-phosphate => Coenzyme A + LPA(a-13:0/0:0); catalysed by Glycerol-3-phosphate acyltransferase 1, mitochondrial (GPAM)
3. Anteisotridecanoyl-CoA + LPA(a-13:0/0:0) => Coenzyme A + PA(a-13:0/a-13:0); catalysed by 1-acyl-sn-glycerol-3-phosphate acyltransferase epsilon (AGPAT5)
4. Cytidine triphosphate + PA(a-13:0/a-13:0) => CDP-DG(a-13:0/a-13:0) + Pyrophosphate; catalysed by Phosphatidate cytidylyltransferase 2 (CDS2); EC 2.7.7.41
5. CDP-DG(a-13:0/a-13:0) + Glycerol 3-phosphate => Cytidine monophosphate + PGP(a-13:0/a-13:0); catalysed by CDP-diacylglycerol--glycerol-3-phosphate 3-phosphatidyltransferase, mitochondrial (PGS1); EC 2.7.8.5
6. Water + PGP(a-13:0/a-13:0) => Phosphate + PG(a-13:0/a-13:0); catalysed by Phosphatidylglycerophosphatase and protein-tyrosine phosphatase 1 (PTPMT1)
7. CDP-DG(i-14:0/i-20:0) + PG(a-13:0/a-13:0) => Cytidine monophosphate + CL(a-13:0/a-13:0/i-14:0/i-20:0); catalysed by Cardiolipin synthase (CRLS1)

## Linked pathways
Glycolysis via Dihydroxyacetone phosphate

## Proteins
Phosphatidate cytidylyltransferase 2 (CDS2, O95674); Cardiolipin synthase (CRLS1, Q9UJA2); CDP-diacylglycerol--glycerol-3-phosphate 3-phosphatidyltransferase, mitochondrial (PGS1, Q32NB8); Glycerol-3-phosphate acyltransferase 1, mitochondrial (GPAM, Q9HCL2); Glycerol-3-phosphate dehydrogenase [NAD(+)], cytoplasmic (GPD1, P21695); Phosphatidylglycerophosphatase and protein-tyrosine phosphatase 1 (PTPMT1, Q8WUK0); 1-acyl-sn-glycerol-3-phosphate acyltransferase epsilon (AGPAT5, Q9NUQ2)

## Metabolites
Anteisotridecanoyl-CoA; CDP-DG(a-13:0/a-13:0); CDP-DG(i-14:0/i-20:0); CL(a-13:0/a-13:0/i-14:0/i-20:0); Coenzyme A; Cytidine monophosphate; Cytidine triphosphate; Dihydroxyacetone phosphate; Glycerol 3-phosphate; Hydrogen Ion; LPA(a-13:0/0:0); NAD; NADH; PA(a-13:0/a-13:0); PG(a-13:0/a-13:0); PGP(a-13:0/a-13:0); Phosphate; Pyrophosphate; Water

## Description
Cardiolipin (CL) is an important component of the inner mitochondrial membrane where it constitutes about 20% of the total lipid composition. It is essential for the optimal function of numerous enzymes that are involved in mitochondrial energy metabolism. (Wikipedia) Cardiolipin biosynthesis occurs mainly in the mitochondria, but there also exists an alternative synthesis route for CDP-diacylglycerol that takes place in the endoplasmic reticulum. This second route may supplement this pathway. All membrane-localized enzymes are coloured dark green in the image. First, dihydroxyacetone phosphate (or glycerone phosphate) from glycolysis is used by the cytosolic enzyme glycerol-3-phosphate dehydrogenase [NAD(+)] to synthesize sn-glycerol 3-phosphate. Second, the mitochondrial outer membrane enzyme glycerol-3-phosphate acyltransferase esterifies an acyl-group to the sn-1 position of sn-glycerol 3-phosphate to form 1-acyl-sn-glycerol 3-phosphate (lysophosphatidic acid or LPA). Third, the enzyme 1-acyl-sn-glycerol-3-phosphate acyltransferase converts LPA into phosphatidic acid (PA or 1,2-diacyl-sn-glycerol 3-phosphate) by esterifying an acyl-group to the sn-2 position of the glycerol backbone. PA is then transferred to the inner mitochondrial membrane to continue cardiolipin synthesis. Fourth, magnesium-dependent phosphatidate cytidylyltransferase catalyzes the conversion of PA into CDP-diacylglycerol. Fifth, CDP-diacylglycerol--glycerol-3-phosphate 3-phosphatidyltransferase synthesizes phosphatidylglycerophosphate (PGP). Sixth, phosphatidylglycerophosphatase and protein-tyrosine phosphatase dephosphorylates PGP to form phosphatidylglycerol (PG). Last, cardiolipin synthase catalyzes the synthesis of cardiolipin by transferring a phosphatidyl group from a second CDP-diacylglycerol to PG. It requires a divalent metal cation cofactor. Newly synthesized cardiolipins undergo remodeling, a process carried out by the enzyme tafazzin. A mutated tafazzin gene disrupts this post-synthetic remodeling and causes Barth syndrome (BTHS), an X-linked human disease (PMID: 16973164). BTHS patients seem to lack acyl specificity and consequently, many potential cardiolipin species can exist (PMID: 16226238).

## References
PMID 16678169, PMID 21173190, PMID 22409430, PMID 18238778, PMID 16460752, PMID 24549054, PMID 7772607, PMID 14702039, PMID 17974005